One subsystem of Path2Models BMID000000142255, a genome-scale metabolic model of Helicobacter pylori (strain Cuz20): 18 reactions and 14 genes.
The model assigns no subsystems; reactions are grouped by the KEGG pathway of their KEGG reaction, so a group may be only a fragment of its pathway. Arrows are two-way because the pipeline did not curate directions.

reaction | equation | compartment | EC | gene rule | PMID
D-fructose-1,6-bisphosphate D-glyceraldehyde-3-phosphate-lyase (glycerone-phosphate-forming) | D-fructofuranose 1,6-bisphosphate(4-) <=> D-glyceraldehyde 3-phosphate + glycerone phosphate | intracellular | 4.1.2.13 | HPCU_00840 | -
2-dehydro-3-deoxy-D-gluconate-6-phosphate D-glyceraldehyde-3-phosphate-lyase | pyruvate + D-glyceraldehyde 3-phosphate <=> 2-dehydro-3-deoxy-6-phosphonato-D-gluconate(3-) | intracellular | 4.1.2.-, 4.1.2.14 | HPCU_05565 | -
6-Phospho-D-gluconate hydro-lyase(2-dehydro-3-deoxy-6-phospho-D-gluconate-forming) | H2O + 2-dehydro-3-deoxy-6-phosphonato-D-gluconate(3-) <=> 6-phosphonatooxy-D-gluconate | intracellular | 4.2.1.12 | HPCU_05570 | -
6-Phospho-D-glucono-1,5-lactone lactonohydrolase | H2O + 6-O-phosphono-D-glucono-1,5-lactone <=> H(+) + 6-phosphonatooxy-D-gluconate | intracellular | 3.1.1.31 | HPCU_05580 | -
Sedoheptulose-7-phosphate:D-glyceraldehyde-3-phosphate glycolaldehyde transferase | sedoheptulose 7-phosphate(2-) + D-glyceraldehyde 3-phosphate <=> D-xylulose 5-phosphate(2-) + D-ribose 5-phosphate | intracellular | 2.2.1.1 | HPCU_02125 | -
ATP:D-ribose-5-phosphate diphosphotransferase | H(+) + AMP + 5-phosphoribosyl diphosphate <=> ATP + D-ribose 5-phosphate | intracellular | 2.7.6.1 | HPCU_03955 | -
D-Ribose 1,5-phosphomutase | alpha-D-ribose 1-phosphate(2-) <=> D-ribose 5-phosphate | intracellular | 5.4.2.2, 5.4.2.7 | HPCU_06000 or HPCU_06515 | -
D-ribose-5-phosphate aldose-ketose-isomerase | D-ribulose 5-phosphate(2-) <=> D-ribose 5-phosphate | intracellular | 5.3.1.20, 5.3.1.6 | HPCU_03135 | -
D-Ribulose-5-phosphate 3-epimerase | D-xylulose 5-phosphate(2-) <=> D-ribulose 5-phosphate(2-) | intracellular | 5.1.3.1 | HPCU_07820 | -
D-Fructose 6-phosphate:D-glyceraldehyde-3-phosphate glycolaldehyde transferase | D-xylulose 5-phosphate(2-) + D-erythrose 4-phosphate(2-) <=> D-glyceraldehyde 3-phosphate + beta-D-fructofuranose 6-phosphate(2-) | intracellular | 2.2.1.1 | HPCU_02125 | -
sedoheptulose-7-phosphate:D-glyceraldehyde-3-phosphate glyceronetransferase | D-erythrose 4-phosphate(2-) + beta-D-fructofuranose 6-phosphate(2-) <=> sedoheptulose 7-phosphate(2-) + D-glyceraldehyde 3-phosphate | intracellular | 2.2.1.2 | HPCU_07535 | -
D-Fructose-1,6-bisphosphate 1-phosphohydrolase | H2O + D-fructofuranose 1,6-bisphosphate(4-) <=> beta-D-fructofuranose 6-phosphate(2-) + phosphate | intracellular | 3.1.3.11 | HPCU_07825 | -
alpha-D-Glucose 6-phosphate ketol-isomerase | beta-D-fructofuranose 6-phosphate(2-) <=> alpha-D-glucose 6-phosphate(2-) | intracellular | 5.3.1.9 | HPCU_05930 | -
alpha-D-Glucose 6-phosphate ketol-isomerase | alpha-D-glucose 6-phosphate(2-) <=> beta-D-glucose 6-phosphate(2-) | intracellular | 5.1.3.15, 5.3.1.9 | HPCU_05930 | -
D-glucose-6-phosphate:NADP+ 1-oxidoreductase | H(+) + 6-O-phosphono-D-glucono-1,5-lactone + NADPH <=> NADP(+) + beta-D-glucose 6-phosphate(2-) | intracellular | 1.1.1.49 | HPCU_05575 | -
ATP:D-fructose-6-phosphate 1-phosphotransferase | H(+) + D-fructofuranose 1,6-bisphosphate(4-) + ADP <=> ATP + beta-D-fructofuranose 6-phosphate(2-) | intracellular | 2.7.1.11 | HPCU_07825 | -
ADP:D-fructose-6-phosphate 1-phosphotransferase | H(+) + AMP + D-fructofuranose 1,6-bisphosphate(4-) <=> ADP + beta-D-fructofuranose 6-phosphate(2-) | intracellular | 2.7.1.146 | HPCU_07825 | -
2-deoxy-D-ribose 1-phosphate 1,5-phosphomutase | 2-deoxy-alpha-D-ribose 1-phosphate(2-) <=> 2-deoxy-D-ribofuranose 5-phosphate(2-) | intracellular | 5.4.2.7 | HPCU_06000 | -

Genes: HPCU_00840, HPCU_07825, HPCU_05930, HPCU_05565, HPCU_06000, HPCU_03955, HPCU_06515, HPCU_02125, HPCU_03135, HPCU_07820, HPCU_05580, HPCU_05575, HPCU_05570, HPCU_07535

Subsystem: Pentose phosphate pathway